Terpenoid backbone biosynthesis in Thomasclavelia spiroformis DSM 1552
Subsystem of Clostridium spiroforme DSM 1552 (cgj-tang/MAMBO_MCMC_run), a genome-scale metabolic model of Thomasclavelia spiroformis DSM 1552. It holds 3 reactions and 2 genes.
The model file names no subsystems; reactions are grouped by the subsystem or pathway that their identifiers have in BiGG, VMH, KEGG or MetaCyc, so a group may be only a fragment of its pathway.

reaction | equation | compartment | EC | gene rule | PMID
4-hydroxy-3-methylbut-2-enyl diphosphate reductase (NADP), reversible | 1-hydroxy-2-methyl-2-(E)-butenyl 4-diphosphate + H+ + NADPH <=> Dimethylallyl diphosphate + H2O + NADP+ | cytosol | 1.17.1.2 | 0000000.0.peg.1703 | -
1-deoxy-D-xylulose reductoisomerase, reversible | 1-deoxy-D-xylulose 5-phosphate + H+ + NADPH <=> 2-C-methyl-D-erythritol 4-phosphate + NADP+ | cytosol | 1.1.1.267 | 0000000.0.peg.1091 | -
isopentenyl-diphosphateNAD(P)+ oxidoreductase | 1-hydroxy-2-methyl-2-(E)-butenyl 4-diphosphate + H+ + NADPH => H2O + Isopentenyl diphosphate + NADP+ | cytosol | 1.17.1.2 | 0000000.0.peg.1703 | -

Genes: 0000000.0.peg.1703, 0000000.0.peg.1091